Transport reactions in Homo sapiens (part 10 of 21)
Subsystem of blankName (saracardoso/Metabolic_Models), a genome-scale metabolic model of Homo sapiens. It holds 4034 reactions and 586 genes.

reaction | equation | compartment | EC | gene rule | PMID
MAR12054: Vesicle Transport of Glucosylceramide from Golgi to Extracellular | glucosylceramide pool [Golgi apparatus] → glucosylceramide pool [extracellular] | several | - | - | - Closed in the default model.
MAR12056: Endocytosis of Glucosylceramide | ATP [lysosome] + glucosylceramide pool [extracellular] + H2O [lysosome] → ADP [lysosome] + glucosylceramide pool [lysosome] + H+ [lysosome] + Pi [lysosome] | several | - | - | - Closed in the default model.
MAR00769 | glucosylceramide pool [cytosol] ⇌ glucosylceramide pool [lysosome] | several | - | - | -
MAR00782 | sphingosine-1-phosphate [cytosol] ⇌ sphingosine-1-phosphate [extracellular] | several | - | - | -
MAR03858 | D-lactate [extracellular] + H+ [extracellular] → D-lactate [cytosol] + H+ [cytosol] | several | - | SLC16A8 or SLC16A6 or SLC16A7 or SLC16A3 or SLC16A1 or SLC16A4 or SLC16A5 | -
MAR08513 | D-lactate [cytosol] + H+ [cytosol] → D-lactate [mitochondria] + H+ [mitochondria] | several | - | SLC16A1 | - Closed in the default model.
MAR03959 | O2- [cytosol] → O2- [extracellular] | several | - | - | - Closed in the default model.
MAR03964 | ATP + H2O → ADP + H+ + Pi | cytosol | - | - | - Closed in the default model.
MAR04062 | pyridoxal [cytosol] ⇌ pyridoxal [extracellular] | several | - | - | 14977409, 4469603
MAR04063 | pyridoxal-phosphate [cytosol] ⇌ pyridoxal-phosphate [extracellular] | several | - | - | 14977409
MAR04249 | xanthurenate [cytosol] ⇌ xanthurenate [extracellular] | several | - | - | 18124509, 6027578
MAR04432 | methylimidazoleacetic acid [cytosol] ⇌ methylimidazoleacetic acid [extracellular] | several | - | - | -
MAR04847 | adenine [cytosol] → adenine [extracellular] | several | - | SLC29A2 | 12838422, 168203, 3728675, 8438778, 12006583, 14747464, 16595656, 17187757, 17279066, 6778226, 7479738, 7419607, 1260500 Closed in the default model.
MAR04848 | hypoxanthine [cytosol] ⇌ hypoxanthine [extracellular] | several | - | SLC29A2 | 12838422, 168203, 3728675, 8438778, 12006583, 14747464, 16595656, 17187757, 17279066, 6778226, 7479738, 7419607, 1260500
MAR04873 | NH3 [cytosol] → NH3 [extracellular] | several | - | RHAG | 3888072 Closed in the default model.
MAR04882 | uracil [cytosol] ⇌ uracil [extracellular] | several | - | SLC29A2 | 12838422, 168203, 3728675, 8438778, 12006583, 14747464, 16595656, 17187757, 17279066, 6778226, 7479738, 7419607, 1260500
MAR04885 | H2O [cytosol] → H2O [extracellular] | several | - | AQP6 or SLC5A1 or AQP8 or AQP10 or AQP5 or AQP7 or AQP3 or AQP2 or AQP4 or AQP1 or AQP7B | 3888072, 4684694 Closed in the default model.
MAR04896 | O2 [cytosol] ⇌ O2 [extracellular] | several | - | - | -
MAR04910 | 3 Na+ [extracellular] + Pi [extracellular] → 3 Na+ [cytosol] + Pi [cytosol] | several | - | SLC17A2 or SLC17A3 or SLC17A1 or SLC34A1 or SLC17A4 or SLC34A2 | 12750889, 12759754, 12806205, 12811560 Closed in the default model.
MAR04911 | 3 Na+ [extracellular] + 2 Pi [extracellular] → 3 Na+ [cytosol] + 2 Pi [cytosol] | several | - | SLC20A1 or SLC20A2 | - Closed in the default model.
MAR04912 | 2 Na+ [extracellular] + Pi [extracellular] → 2 Na+ [cytosol] + Pi [cytosol] | several | - | SLC20A1 or SLC20A2 or SLC34A3 | - Closed in the default model.
MAR04919 | CO2 [cytosol] → CO2 [extracellular] | several | - | - | 3888072, 911815 Closed in the default model.
MAR04938 | 3 Na+ [extracellular] + succinate [extracellular] → 3 Na+ [cytosol] + succinate [cytosol] | several | - | SLC13A3 | 12739168, 12915942 Closed in the default model.
MAR04939 | 2 Na+ [extracellular] + succinate [extracellular] → 2 Na+ [cytosol] + succinate [cytosol] | several | - | SLC13A2 | - Closed in the default model.
MAR04947 | UTP [cytosol] ⇌ UTP [extracellular] | several | - | - | 179827, 9305892
MAR04948 | acetaldehyde [cytosol] ⇌ acetaldehyde [extracellular] | several | - | - | -
MAR04949 | urea [cytosol] ⇌ urea [extracellular] | several | - | AQP9 or SLC14A2 or SLC14A1 | 10505683, 10747366, 11546670, 12571750, 12856182, 8514890, 9124577
MAR04969 | nicotinamide [cytosol] → nicotinamide [extracellular] | several | - | - | 17928533 Closed in the default model.
MAR04980 | thymine [cytosol] → thymine [extracellular] | several | - | SLC29A2 | 12838422, 168203, 3728675, 8438778, 12006583, 14747464, 16595656, 17187757, 17279066, 6778226, 7479738, 7419607, 1260500 Closed in the default model.
MAR04985 | guanine [cytosol] → guanine [extracellular] | several | - | SLC29A2 | 12838422, 168203, 3728675, 8438778, 12006583, 14747464, 16595656, 17187757, 17279066, 6778226, 7479738, 7419607, 1260500 Closed in the default model.
MAR04990 | H2S [cytosol] ⇌ H2S [extracellular] | several | - | - | -
MAR04993 | pyridoxine [cytosol] ⇌ pyridoxine [extracellular] | several | - | - | 14977409
MAR04994 | spermidine [cytosol] ⇌ spermidine [extracellular] | several | - | SLC22A1 | 1526979
MAR04996 | glucosamine [extracellular] → glucosamine [cytosol] | several | - | SLC2A1 or SLC2A2 or SLC2A4 | 12750891
MAR05000 | ethanol [cytosol] ⇌ ethanol [extracellular] | several | - | - | -
MAR05002 | ribitol [cytosol] ⇌ ribitol [extracellular] | several | - | - | 15234337
MAR05005 | bilirubin [extracellular] + Na+ [extracellular] → bilirubin [cytosol] + Na+ [cytosol] | several | - | CP | 11023036, 1554704, 18021224, 4553030, 8725559 Closed in the default model.
MAR05009 | NO [cytosol] ⇌ NO [extracellular] | several | - | - | -
MAR05010 | pyridoxamine [cytosol] ⇌ pyridoxamine [extracellular] | several | - | - | 14977409
MAR05011 | methylglyoxal [cytosol] ⇌ methylglyoxal [extracellular] | several | - | - | -
MAR05020 | D-3-amino-isobutanoate [cytosol] → D-3-amino-isobutanoate [extracellular] | several | - | - | -
MAR05023 | NH4+ [cytosol] → NH4+ [extracellular] | several | - | RHAG | - Closed in the default model.
MAR05198 | albumin [cytosol] → albumin [extracellular] | several | - | - | 15843442, 2396980, 3578517, 9160046 Closed in the default model.
MAR05197 | albumin [extracellular] → albumin [lysosome] | several | - | - | 15843442, 2396980, 3578517, 9160046 Closed in the default model.
MAR05200 | antichymotrypsin [cytosol] → antichymotrypsin [extracellular] | several | - | - | - Closed in the default model.
MAR05199 | antichymotrypsin [extracellular] → antichymotrypsin [lysosome] | several | - | - | - Closed in the default model.
MAR05202 | antitrypsin [cytosol] → antitrypsin [extracellular] | several | - | - | 12023832, 15843442, 2396980, 3578517, 7544533, 9160046 Closed in the default model.
MAR05201 | antitrypsin [extracellular] → antitrypsin [lysosome] | several | - | - | 12023832, 15843442, 2396980, 3578517, 7544533, 9160046 Closed in the default model.
MAR05206 | apoA1 [cytosol] ⇌ apoA1 [extracellular] | several | - | - | 15976321, 16680030
MAR05204 | apoA1 [extracellular] → apoA1 [lysosome] | several | - | - | 12006608 Closed in the default model.
MAR05213 | fibrinogen [cytosol] → fibrinogen [extracellular] | several | - | - | 10766195, 11460506, 18676163, 2695254 Closed in the default model.
MAR05212 | fibrinogen [extracellular] → fibrinogen [lysosome] | several | - | - | 10766195, 11460506, 18676163, 2695254 Closed in the default model.
MAR05215 | haptoglobin [cytosol] → haptoglobin [extracellular] | several | - | - | - Closed in the default model.
MAR05214 | haptoglobin [extracellular] → haptoglobin [lysosome] | several | - | - | - Closed in the default model.
MAR05216 | plasminogen [cytosol] → plasminogen [extracellular] | several | - | - | - Closed in the default model.
MAR05217 | plasminogen [extracellular] → plasminogen [lysosome] | several | - | - | - Closed in the default model.
MAR05219 | prothrombin [cytosol] → prothrombin [extracellular] | several | - | - | - Closed in the default model.
MAR05218 | prothrombin [extracellular] → prothrombin [lysosome] | several | - | - | - Closed in the default model.
MAR05221 | MAM00186c [cytosol] ⇌ MAM00186s [extracellular] | several | - | - | -
MAR05220 | MAM00186s [extracellular] → MAM00186l [lysosome] | several | - | - | - Closed in the default model.
MAR05231 | LPL [cytosol] → LPL [extracellular] | several | - | - | - Closed in the default model.
MAR05232 | HDL remnant [extracellular] → HDL remnant [lysosome] | several | - | - | - Closed in the default model.
MAR05236 | HDL [endoplasmic reticulum] → HDL [extracellular] | several | - | - | -
MAR05237 | LDL remnant [extracellular] → LDL remnant [lysosome] | several | - | - | -
MAR05240 | LDL [endoplasmic reticulum] → LDL [extracellular] | several | - | - | - Closed in the default model.
MAR05246 | chylomicron remnant [extracellular] → chylomicron remnant [lysosome] | several | - | LDLR | -
MAR05295 | ATP [cytosol] + H2O [cytosol] + K+ [extracellular] + Na+ [cytosol] → ADP [cytosol] + H+ [cytosol] + K+ [cytosol] + Na+ [extracellular] + Pi [cytosol] | several | 3.6.3.9 | (ATP1B4 and FXYD2 and ATP1A1) or (ATP1A2 and ATP1B2 and FXYD2) or (ATP1A2 and ATP1B3 and FXYD2) or (ATP1B4 and ATP1A3 and FXYD2) or (ATP1A3 and FXYD2 and ATP1B1) or (ATP1A3 and ATP1B2 and FXYD2) or (ATP1B3 and ATP1A3 and FXYD2) or (ATP1B4 and ATP1A4 and FXYD2) or (ATP1A4 and FXYD2 and ATP1B1) or (ATP1B2 and ATP1A4 and FXYD2) or (ATP1B3 and ATP1A4 and FXYD2) or (FXYD2 and ATP1B1 and ATP1A1) or (ATP1B2 and FXYD2 and ATP1A1) or (ATP1B3 and FXYD2 and ATP1A1) or (ATP1A2 and ATP1B4 and FXYD2) or (ATP1A2 and FXYD2 and ATP1B1) | 2835623, 6258180 Closed in the default model.
MAR05296 | methanol [cytosol] ⇌ methanol [extracellular] | several | - | - | -
MAR05303 | ATP [cytosol] ⇌ ATP [extracellular] | several | - | - | 10913128, 11147574, 11557556, 12269403, 14613890, 15210701, 15958381, 17124168, 179827, 18697206, 3031070, 3244197, 9305892
MAR05413 | H+ [extracellular] + Pi [extracellular] → H+ [cytosol] + Pi [cytosol] | several | - | SLC20A1 or SLC20A2 | - Closed in the default model.
MAR05429 | ATP [cytosol] + H2O [cytosol] + 2 K+ [extracellular] + 3 Na+ [cytosol] → ADP [cytosol] + H+ [cytosol] + 2 K+ [cytosol] + 3 Na+ [extracellular] + Pi [cytosol] | several | - | (ATP1B4 and FXYD2 and ATP1A1) or (ATP1A2 and ATP1B2 and FXYD2) or (ATP1A2 and ATP1B3 and FXYD2) or (ATP1B4 and ATP1A3 and FXYD2) or (ATP1A3 and FXYD2 and ATP1B1) or (ATP1A3 and ATP1B2 and FXYD2) or (ATP1B3 and ATP1A3 and FXYD2) or (ATP1B4 and ATP1A4 and FXYD2) or (ATP1A4 and FXYD2 and ATP1B1) or (ATP1B2 and ATP1A4 and FXYD2) or (ATP1B3 and ATP1A4 and FXYD2) or (FXYD2 and ATP1B1 and ATP1A1) or (ATP1B2 and FXYD2 and ATP1A1) or (ATP1B3 and FXYD2 and ATP1A1) or (ATP1A2 and ATP1B4 and FXYD2) or (ATP1A2 and FXYD2 and ATP1B1) | - Closed in the default model.
MAR05430 | H+ [cytosol] + Na+ [extracellular] → H+ [extracellular] + Na+ [cytosol] | several | - | SLC9A3 or SLC9A1 or SLC9A2 or SLC9A5 or SLC9A4 or SLC9A9 | - Closed in the default model.
MAR05433 | K+ [cytosol] → K+ [extracellular] | several | - | (ABCC8 and KCNJ8) or (ABCC9 and KCNJ8) or (ABCC8 and KCNJ11) or (ABCC9 and KCNJ11) | - Closed in the default model.
MAR05435 | 2 Na+ [extracellular] + taurolithocholate [extracellular] → 2 Na+ [cytosol] + taurolithocholate [cytosol] | several | - | SLC10A1 or SLC10A2 | 11076396, 11819755, 17404808, 6384004 Closed in the default model.
MAR05436 | glycolithocholate [extracellular] + 2 Na+ [extracellular] → glycolithocholate [cytosol] + 2 Na+ [cytosol] | several | - | SLC10A1 or SLC10A2 | 11076396, 11819755, 17404808, 6384004
MAR05437 | 2 Na+ [extracellular] + tauroursodeoxycholate [extracellular] → 2 Na+ [cytosol] + tauroursodeoxycholate [cytosol] | several | - | SLC10A1 or SLC10A2 | 11076396, 11819755, 17404808, 6384004 Closed in the default model.
MAR05438 | glycoursodeoxycholate [extracellular] + 2 Na+ [extracellular] → glycoursodeoxycholate [cytosol] + 2 Na+ [cytosol] | several | - | SLC10A1 or SLC10A2 | 11076396, 11819755, 17404808, 6384004 Closed in the default model.
MAR05440 | bilirubin [extracellular] → bilirubin [cytosol] | several | - | - | 12883891, 12856180, 11023036, 1554704, 18021224, 4553030, 793184, 8725559, 8781017, 12739169 Closed in the default model.
MAR05993 | citrate [extracellular] + H+ [extracellular] → citrate [cytosol] + H+ [cytosol] | several | - | - | - Closed in the default model.
MAR05994 | citrate [extracellular] + Na+ [extracellular] → citrate [cytosol] + Na+ [cytosol] | several | - | SLC13A2 or SLC13A5 | -
MAR05995 | citrate [extracellular] + 2 Na+ [extracellular] → citrate [cytosol] + 2 Na+ [cytosol] | several | - | SLC13A2 | - Closed in the default model.
MAR05996 | citrate [extracellular] + 3 Na+ [extracellular] → citrate [cytosol] + 3 Na+ [cytosol] | several | - | SLC7A6 or SLC13A3 | 12739168, 12915942 Closed in the default model.
MAR05997 | citrate [extracellular] + 4 Na+ [extracellular] → citrate [cytosol] + 4 Na+ [cytosol] | several | - | SLC13A5 | 12915942 Closed in the default model.
MAR06057 | Na+ [extracellular] + Pi [extracellular] → Na+ [cytosol] + Pi [cytosol] | several | - | SLC17A1 | 12811560 Closed in the default model.
MAR06247 | prostaglandin F2alpha [extracellular] → prostaglandin F2alpha [cytosol] | several | - | SLC22A2 or SLC22A3 or SLCO2A1 or SLC22A1 | 12883891, 12856180, 11023036, 1554704, 18021224, 4553030, 793184, 8725559, 8781017, 12739169
MAR06252 | 20-hydroxy-arachidonate [cytosol] → 20-hydroxy-arachidonate [extracellular] | several | - | - | 12883891, 12856180, 11023036, 1554704, 18021224, 4553030, 793184, 8725559, 8781017, 12739169 Closed in the default model.
MAR06266 | prostaglandin D2 [extracellular] → prostaglandin D2 [cytosol] | several | - | SLCO2A1 | 12883891, 12856180, 11023036, 1554704, 18021224, 4553030, 793184, 8725559, 8781017, 12739169
MAR06406 | ATP [cytosol] + H2O [cytosol] + lipoic acid [extracellular] + 2 Na+ [extracellular] → ADP [cytosol] + H+ [cytosol] + lipoic acid [cytosol] + 2 Na+ [cytosol] + Pi [cytosol] | several | - | SLC5A6 | 16415531 Closed in the default model.
MAR06424 | alpha-tocotrienol [cytosol] ⇌ alpha-tocotrienol [extracellular] | several | - | - | -
MAR06439 | gamma-tocotrienol [extracellular] → gamma-tocotrienol [cytosol] | several | - | - | - Closed in the default model.
MAR06440 | gamma-tocotrienol [cytosol] → gamma-tocotrienol [endoplasmic reticulum] | several | - | - | - Closed in the default model.
MAR06462 | gamma-tocopherol [cytosol] ⇌ gamma-tocopherol [extracellular] | several | - | - | -
MAR06474 | alpha-tocopherol [cytosol] ⇌ alpha-tocopherol [extracellular] | several | - | NPC1L1 and SCARB1 | -
MAR06512 | FAD [cytosol] ⇌ FAD [extracellular] | several | - | MTREX or PHPT1 or MTMR1 or PLPP1 or TRNT1 or MTMR2 or SGPP1 or MTMR6 or PLPP2 or PLPP3 or SGPP2 | 14977409, 17466261
MAR06516 | hydrogen-cyanide [cytosol] ⇌ hydrogen-cyanide [extracellular] | several | - | - | -
MAR06628 | retinol [extracellular] → retinol [cytosol] | several | - | (RBP1 and STRA6 and RBP4) or (RBP2 and STRA6 and RBP4) | -
MAR06629 | retinol [cytosol] ⇌ retinol [endoplasmic reticulum] | several | - | - | -
MAR07109 | benzo[a]pyrene [extracellular] → benzo[a]pyrene [cytosol] | several | - | - | -
MAR07111 | naphthalene [extracellular] → naphthalene [cytosol] | several | - | - | -
MAR07113 | aflatoxin B1 [extracellular] → aflatoxin B1 [cytosol] | several | - | - | -
MAR07115 | trichloroethene [extracellular] → trichloroethene [cytosol] | several | - | - | -
MAR07117 | bromobenzene [extracellular] → bromobenzene [cytosol] | several | - | - | -
MAR07119 | 7,12-dimethylbenz[a]anthracene [extracellular] → 7,12-dimethylbenz[a]anthracene [cytosol] | several | - | - | -
MAR07121 | 4-(n-nitrosomethylamino)-1-(3-pyridyl)-1-butanone [extracellular] → 4-(n-nitrosomethylamino)-1-(3-pyridyl)-1-butanone [cytosol] | several | - | - | -
MAR07123 | 1-nitronaphthalene [extracellular] → 1-nitronaphthalene [cytosol] | several | - | - | -
MAR07125 | 1,1-dichloroethylene [extracellular] → 1,1-dichloroethylene [cytosol] | several | - | - | -
MAR07127 | 1,2-dibromoethane [extracellular] → 1,2-dibromoethane [cytosol] | several | - | - | -
MAR07223 | heparan sulfate proteoglycan [Golgi apparatus] → heparan sulfate proteoglycan [extracellular] | several | - | - | -
MAR07224 | heparan sulfate proteoglycan [extracellular] → heparan sulfate proteoglycan [lysosome] | several | - | - | -
MAR07253 | xylitol [cytosol] ⇌ xylitol [extracellular] | several | - | - | -
MAR07372 | keratan sulfate I [Golgi apparatus] → keratan sulfate I [extracellular] | several | - | - | -
MAR07374 | keratan sulfate I [extracellular] → keratan sulfate I [lysosome] | several | - | - | -
MAR07453 | keratan sulfate II (core 2-linked) [Golgi apparatus] → keratan sulfate II (core 2-linked) [extracellular] | several | - | - | -
MAR07454 | keratan sulfate II (core 2-linked) [extracellular] → keratan sulfate II (core 2-linked) [lysosome] | several | - | - | -
MAR07482 | keratan sulfate II (core 4-linked) [Golgi apparatus] → keratan sulfate II (core 4-linked) [extracellular] | several | - | - | -
MAR07483 | keratan sulfate II (core 4-linked) [extracellular] → keratan sulfate II (core 4-linked) [lysosome] | several | - | - | -
MAR07499 | chondroitin sulfate A (GalNAc4S-GlcA) proteoglycan [Golgi apparatus] → chondroitin sulfate A (GalNAc4S-GlcA) proteoglycan [extracellular] | several | - | SLC29A2 | - Closed in the default model.
MAR07500 | chondroitin sulfate A (GalNAc4S-GlcA) proteoglycan [extracellular] → chondroitin sulfate A (GalNAc4S-GlcA) proteoglycan [lysosome] | several | - | - | -
MAR07511 | chondroitin sulfate B - dermatan sulfate (IdoA2S-GalNAc4S) proteoglycan [Golgi apparatus] → chondroitin sulfate B - dermatan sulfate (IdoA2S-GalNAc4S) proteoglycan [extracellular] | several | - | - | - Closed in the default model.
MAR07512 | chondroitin sulfate B - dermatan sulfate (IdoA2S-GalNAc4S) proteoglycan [extracellular] → chondroitin sulfate B - dermatan sulfate (IdoA2S-GalNAc4S) proteoglycan [lysosome] | several | - | - | -
MAR07523 | chondroitin sulfate C (GalNAc6S-GlcA) proteoglycan [Golgi apparatus] → chondroitin sulfate C (GalNAc6S-GlcA) proteoglycan [extracellular] | several | - | - | -
MAR07524 | chondroitin sulfate C (GalNAc6S-GlcA) proteoglycan [extracellular] → chondroitin sulfate C (GalNAc6S-GlcA) proteoglycan [lysosome] | several | - | - | -
MAR07539 | chondroitin sulfate D (GlcNAc6S-GlcA2S) proteoglycan [Golgi apparatus] → chondroitin sulfate D (GlcNAc6S-GlcA2S) proteoglycan [extracellular] | several | - | - | - Closed in the default model.
MAR07540 | chondroitin sulfate D (GlcNAc6S-GlcA2S) proteoglycan [extracellular] → chondroitin sulfate D (GlcNAc6S-GlcA2S) proteoglycan [lysosome] | several | - | - | -
MAR07555 | chondroitin sulfate E (GalNAc4,6diS-GlcA) proteoglycan [Golgi apparatus] → chondroitin sulfate E (GalNAc4,6diS-GlcA) proteoglycan [extracellular] | several | - | - | - Closed in the default model.
MAR07556 | chondroitin sulfate E (GalNAc4,6diS-GlcA) proteoglycan [extracellular] → chondroitin sulfate E (GalNAc4,6diS-GlcA) proteoglycan [lysosome] | several | - | - | -
MAR07579 | PA6 [Golgi apparatus] → PA6 [extracellular] | several | - | - | - Closed in the default model.
MAR07581 | PA6 [extracellular] → PA6 [lysosome] | several | - | - | - Closed in the default model.
MAR07583 | n2m2nmasn [Golgi apparatus] ⇌ n2m2nmasn [extracellular] | several | - | - | -
MAR07584 | n2m2nmasn [extracellular] → n2m2nmasn [lysosome] | several | - | - | -
MAR07608 | 2-acetyl-1-alkyl-sn-glycero-3-phosphocholine [cytosol] ⇌ 2-acetyl-1-alkyl-sn-glycero-3-phosphocholine [extracellular] | several | - | - | -
MAR07609 | 1-organyl-2-lyso-sn-glycero-3-phosphocholine [cytosol] → 1-organyl-2-lyso-sn-glycero-3-phosphocholine [extracellular] | several | - | - | - Closed in the default model.
MAR07634 | 3 5-hydroxy-L-tryptophan [cytosol] + 2 ATP [cytosol] + 2 H2O [cytosol] → 3 5-hydroxy-L-tryptophan [extracellular] + 2 ADP [cytosol] + 2 H+ [cytosol] + 2 Pi [cytosol] | several | - | SLC18A1 or SLC18A2 | -
MAR07635 | 3 adrenaline [cytosol] + 2 ATP [cytosol] + 2 H2O [cytosol] → 2 ADP [cytosol] + 3 adrenaline [extracellular] + 2 H+ [cytosol] + 2 Pi [cytosol] | several | - | SLC18A1 or SLC18A2 | -
MAR07679 | 1-methylnicotinamide [cytosol] + ATP [cytosol] + H2O [cytosol] → 1-methylnicotinamide [extracellular] + ADP [cytosol] + H+ [cytosol] + Pi [cytosol] | several | - | - | - Closed in the default model.
MAR09618 | 1-methylnicotinamide [cytosol] ⇌ 1-methylnicotinamide [extracellular] | several | - | SLC22A2 or SLC22A1 | -
MAR07680 | cys-gly [extracellular] + 2 H+ [extracellular] → cys-gly [cytosol] + 2 H+ [cytosol] | several | - | SLC15A1 or SLC15A2 | - Closed in the default model.
MAR07690 | PNP [cytosol] → PNP [extracellular] | several | - | - | - Closed in the default model.
MAR07691 | ATP [cytosol] + cAMP [cytosol] + H2O [cytosol] → ADP [cytosol] + cAMP [extracellular] + H+ [cytosol] + Pi [cytosol] | several | - | ABCC5 or ABCC11 or ABCC4 | -
MAR07692 | ATP [cytosol] + cGMP [cytosol] + H2O [cytosol] → ADP [cytosol] + cGMP [extracellular] + H+ [cytosol] + Pi [cytosol] | several | - | ABCC5 or ABCC11 or ABCC4 | -
MAR07735 | heme [cytosol] ⇌ heme [extracellular] | several | - | SLC46A1 | 17129779
MAR07774 | NAD+ [cytosol] → NAD+ [extracellular] | several | - | - | -
MAR07781 | ADP [cytosol] → ADP [extracellular] | several | - | - | -
MAR07787 | CTP [cytosol] → CTP [extracellular] | several | - | - | - Closed in the default model.
MAR07798 | CO [cytosol] ⇌ CO [extracellular] | several | - | - | -
MAR07896 | ethanolamine [cytosol] ⇌ ethanolamine [extracellular] | several | - | - | -
MAR07898 | ITP [cytosol] ⇌ ITP [extracellular] | several | - | - | -
MAR07900 | dITP [cytosol] ⇌ dITP [extracellular] | several | - | - | -
MAR07903 | malonate [cytosol] → malonate [extracellular] | several | - | - | - Closed in the default model.
MAR07904 | Na+ [extracellular] + selenate [extracellular] → Na+ [cytosol] + selenate [cytosol] | several | - | SLC13A1 | - Closed in the default model.
MAR07905 | ADP-ribose [cytosol] ⇌ ADP-ribose [extracellular] | several | - | CD38 | -
MAR07906 | dihydroneopterin [cytosol] → dihydroneopterin [extracellular] | several | - | - | - Closed in the default model.
MAR07961 | 6beta-hydroxytestosterone [cytosol] → 6beta-hydroxytestosterone [extracellular] | several | - | - | - Closed in the default model.
MAR07964 | ATP [cytosol] + estrone-glucuronide [cytosol] + H2O [cytosol] → ADP [cytosol] + estrone-glucuronide [extracellular] + H+ [cytosol] + Pi [cytosol] | several | - | ABCC3 | -
MAR07967 | androsterone-glucuronide [cytosol] + ATP [cytosol] + H2O [cytosol] → ADP [cytosol] + androsterone-glucuronide [extracellular] + H+ [cytosol] + Pi [cytosol] | several | - | ABCC1 | -
MAR07975 | 5alpha-dihydrotestosterone-sulfate [cytosol] ⇌ 5alpha-dihydrotestosterone-sulfate [extracellular] | several | - | - | -
MAR07979 | testosterone sulfate [cytosol] → testosterone sulfate [extracellular] | several | - | - | - Closed in the default model.
MAR07982 | ATP [cytosol] + etiocholan-3alpha-ol-17-one 3-glucuronide [cytosol] + H2O [cytosol] → ADP [cytosol] + etiocholan-3alpha-ol-17-one 3-glucuronide [extracellular] + H+ [cytosol] + Pi [cytosol] | several | - | ABCC1 | -
MAR07986 | 16-glucuronide-estriol [cytosol] + ATP [cytosol] + H2O [cytosol] → 16-glucuronide-estriol [extracellular] + ADP [cytosol] + H+ [cytosol] + Pi [cytosol] | several | - | ABCC1 | - Closed in the default model.
MAR07990 | 5alpha-dihydrotestosterone-glucuronide [cytosol] + ATP [cytosol] + H2O [cytosol] → 5alpha-dihydrotestosterone-glucuronide [extracellular] + ADP [cytosol] + H+ [cytosol] + Pi [cytosol] | several | - | ABCC1 | - Closed in the default model.
MAR07994 | vitamin D2 [cytosol] ⇌ vitamin D2 [extracellular] | several | - | - | -
MAR07997 | 25-hydroxyvitamin D2 [cytosol] ⇌ 25-hydroxyvitamin D2 [extracellular] | several | - | - | -
MAR08010 | calcidiol [cytosol] ⇌ calcidiol [extracellular] | several | - | - | -
MAR08023 | [protein]-L-lysine [cytosol] → [protein]-L-lysine [extracellular] | several | - | - | - Closed in the default model.
MAR01597: Peptide (Lysine) Nuclear Transport via Diffusion | [protein]-L-lysine [extracellular] → [protein]-L-lysine [nucleus] | several | 3.1.4.17 | - | - Closed in the default model.
MAR08024 | [protein]-L-lysine [cytosol] ⇌ [protein]-L-lysine [nucleus] | several | - | - | -
MAR08031 | debrisoquin [cytosol] ⇌ debrisoquin [extracellular] | several | - | SLC22A2 | -
MAR08033 | 4-hydroxy-debrisoquine [cytosol] ⇌ 4-hydroxy-debrisoquine [extracellular] | several | - | - | -
MAR08035 | 4-nitrocatechol [cytosol] → 4-nitrocatechol [extracellular] | several | - | - | - Closed in the default model.
MAR08039 | coumarin [cytosol] → coumarin [extracellular] | several | - | - | - Closed in the default model.
MAR08041 | umbelliferone [cytosol] → umbelliferone [extracellular] | several | - | - | - Closed in the default model.
MAR08042 | antipyrine [cytosol] ⇌ antipyrine [extracellular] | several | - | - | -
MAR08044 | edaravone [cytosol] ⇌ edaravone [extracellular] | several | - | - | -
MAR08045 | omeprazole [cytosol] ⇌ omeprazole [extracellular] | several | - | - | -
MAR08047 | 5-hydroxy-omeprazole [cytosol] ⇌ 5-hydroxy-omeprazole [extracellular] | several | - | - | -
MAR08048 | paclitaxel [cytosol] → paclitaxel [extracellular] | several | - | - | - Closed in the default model.
MAR08050 | 6-hydroxypaclitaxel [cytosol] → 6-hydroxypaclitaxel [extracellular] | several | - | - | - Closed in the default model.
MAR08051 | tolbutamide [cytosol] → tolbutamide [extracellular] | several | - | - | - Closed in the default model.
MAR08053 | 4-hydroxy-tolbutamide [cytosol] → 4-hydroxy-tolbutamide [extracellular] | several | - | - | - Closed in the default model.
MAR08054 | nifedipine [cytosol] → nifedipine [extracellular] | several | - | - | - Closed in the default model.
MAR08056 | hydroxy-nifedipine [cytosol] → hydroxy-nifedipine [extracellular] | several | - | - | - Closed in the default model.
MAR08057 | ebastine [cytosol] → ebastine [extracellular] | several | - | - | - Closed in the default model.
MAR08061 | hydroxylated-ebastine [cytosol] → hydroxylated-ebastine [extracellular] | several | - | - | - Closed in the default model.
MAR08073 | deoxyribose [cytosol] → deoxyribose [extracellular] | several | - | - | - Closed in the default model.
MAR08079 | 2-methylcitrate [cytosol] ⇌ 2-methylcitrate [extracellular] | several | - | - | -
MAR08080 | 3,4-dihydroxyphenylethyleneglycol [cytosol] ⇌ 3,4-dihydroxyphenylethyleneglycol [extracellular] | several | - | - | -
MAR08095 | norepinephrine sulfate [cytosol] → norepinephrine sulfate [extracellular] | several | - | - | -
MAR08101 | 4-nitrophenyl-sulfate [cytosol] → 4-nitrophenyl-sulfate [extracellular] | several | - | - | - Closed in the default model.
MAR08103 | 4-pyridoxate [cytosol] + ATP [cytosol] + H2O [cytosol] → 4-pyridoxate [extracellular] + ADP [cytosol] + H+ [cytosol] + Pi [cytosol] | several | - | - | -
MAR08104 | 5-alpha-dihydrotestosterone [cytosol] ⇌ 5-alpha-dihydrotestosterone [extracellular] | several | - | - | -
MAR08154 | gal-glcnac-gal-globoside [cytosol] → gal-glcnac-gal-globoside [extracellular] | several | - | - | - Closed in the default model.
MAR08158 | sialyl(1,3)-sialyl(2,6)-galactosylgloboside [cytosol] → sialyl(1,3)-sialyl(2,6)-galactosylgloboside [extracellular] | several | - | - | - Closed in the default model.
MAR08161 | sialyl(2,3)-sialyl(2,6)-galactosylgloboside [cytosol] → sialyl(2,3)-sialyl(2,6)-galactosylgloboside [extracellular] | several | - | - | - Closed in the default model.
MAR08164 | disialylgalactosylgloboside [cytosol] → disialylgalactosylgloboside [extracellular] | several | - | - | - Closed in the default model.
MAR08214 | digalactosylceramidesulfate [cytosol] → digalactosylceramidesulfate [extracellular] | several | - | - | - Closed in the default model.
MAR08223 | fucosyl-galactosylgloboside [cytosol] → fucosyl-galactosylgloboside [extracellular] | several | - | - | - Closed in the default model.
MAR08225 | acetyl-CoA [cytosol] ⇌ acetyl-CoA [Golgi apparatus] | several | - | SLC33A1 | -
MAR08229 | 9-O-acetylated-GD3 [cytosol] ⇌ 9-O-acetylated-GD3 [extracellular] | several | - | - | -
MAR08231 | 9-O-acetylated-GT3 [cytosol] ⇌ 9-O-acetylated-GT3 [extracellular] | several | - | - | -
MAR08240 | sphinganine-1-phosphate [cytosol] ⇌ sphinganine-1-phosphate [extracellular] | several | - | - | -
MAR08247 | sphingosylphosphorylcholine [cytosol] → sphingosylphosphorylcholine [extracellular] | several | - | - | - Closed in the default model.
MAR08253 | galgalgalthcrm heparan sulfate [cytosol] → galgalgalthcrm heparan sulfate [extracellular] | several | - | - | - Closed in the default model.
MAR08266 | fucacgalfucgalacglcgalgluside heparan sulfate [cytosol] → fucacgalfucgalacglcgalgluside heparan sulfate [extracellular] | several | - | - | - Closed in the default model.
MAR08270 | fucgalfucgalacglcgalgluside heparan sulfate [cytosol] → fucgalfucgalacglcgalgluside heparan sulfate [extracellular] | several | - | - | - Closed in the default model.
MAR08273 | glycolipid [cytosol] → glycolipid [extracellular] | several | - | - | - Closed in the default model.
MAR08283 | galfuc12gal14acglcgalgluside heparan sulfate [cytosol] → galfuc12gal14acglcgalgluside heparan sulfate [extracellular] | several | - | - | - Closed in the default model.
MAR08290 | type III A glycolipid [cytosol] → type III A glycolipid [extracellular] | several | - | - | - Closed in the default model.
MAR08297 | type IIIAb [cytosol] → type IIIAb [extracellular] | several | - | - | - Closed in the default model.
MAR08300 | galfucgalacglcgal14acglcgalgluside heparan sulfate [cytosol] → galfucgalacglcgal14acglcgalgluside heparan sulfate [extracellular] | several | - | - | - Closed in the default model.
MAR08304 | galgalfucfucgalacglcgalacglcgal14acglcgalgluside heparan sulfate [cytosol] → galgalfucfucgalacglcgalacglcgal14acglcgalgluside heparan sulfate [extracellular] | several | - | - | - Closed in the default model.
MAR08311 | fucfucfucgalacglc13galacglcgal14acglcgalgluside heparan sulfate [cytosol] ⇌ fucfucfucgalacglc13galacglcgal14acglcgalgluside heparan sulfate [extracellular] | several | - | - | -
MAR08313 | fucfuc132galacglcgal14acglcgalgluside heparan sulfate [cytosol] → fucfuc132galacglcgal14acglcgalgluside heparan sulfate [extracellular] | several | - | - | - Closed in the default model.
MAR08315 | fucfucfucgalacglcgal14acglcgalgluside heparan sulfate [cytosol] → fucfucfucgalacglcgal14acglcgalgluside heparan sulfate [extracellular] | several | - | - | - Closed in the default model.
MAR08321 | IV3Neu5Ac,III4Fuc-Lc4Cer [cytosol] → IV3Neu5Ac,III4Fuc-Lc4Cer [extracellular] | several | - | - | - Closed in the default model.
MAR08324 | lacto-N-fucopentaosyl-III-ceramide [cytosol] → lacto-N-fucopentaosyl-III-ceramide [extracellular] | several | - | - | - Closed in the default model.
MAR08329 | 3,8-LD1 [cytosol] → 3,8-LD1 [extracellular] | several | - | - | - Closed in the default model.
MAR08336 | III3Fuc-nLc6Cer [cytosol] ⇌ III3Fuc-nLc6Cer [extracellular] | several | - | - | -
MAR08339 | VI3NeuAc-nLc6Cer [cytosol] → VI3NeuAc-nLc6Cer [extracellular] | several | - | - | - Closed in the default model.
MAR08340 | L-arabinose [cytosol] ⇌ L-arabinose [extracellular] | several | - | - | -
MAR08343 | L-arabitol [cytosol] → L-arabitol [extracellular] | several | - | - | -
MAR08374 | chitin-component [cytosol] → chitin-component [extracellular] | several | - | - | - Closed in the default model.
MAR08408 | H2O2 [cytosol] ⇌ H2O2 [extracellular] | several | - | - | -
MAR08420 | 2,6-dimethylheptanoyl-carnitine [cytosol] ⇌ 2,6-dimethylheptanoyl-carnitine [extracellular] | several | - | - | -
MAR08520 | 1-alkyl-2-lysoglycerol-3-phosphocholine [cytosol] → 1-alkyl-2-lysoglycerol-3-phosphocholine [extracellular] | several | - | - | - Closed in the default model.
MAR08536 | tyramine-O-sulfate [cytosol] → tyramine-O-sulfate [extracellular] | several | - | - | - Closed in the default model.
MAR08567 | maltodecaose [cytosol] → maltodecaose [extracellular] | several | - | - | - Closed in the default model.
MAR08586 | maltose [cytosol] ⇌ maltose [extracellular] | several | - | SLC2A3 | -
MAR08593 | androsterone [cytosol] ⇌ androsterone [extracellular] | several | - | - | -
MAR08595 | limonene [cytosol] ⇌ limonene [extracellular] | several | - | - | -
MAR08597 | (-)-trans-carveol [cytosol] ⇌ (-)-trans-carveol [extracellular] | several | - | - | -
MAR08599 | perillyl alcohol [cytosol] → perillyl alcohol [extracellular] | several | - | - | - Closed in the default model.
MAR08600 | (+)-alpha-pinene [cytosol] → (+)-alpha-pinene [extracellular] | several | - | - | - Closed in the default model.
MAR08602 | alpha-pinene-oxide [cytosol] → alpha-pinene-oxide [extracellular] | several | - | - | - Closed in the default model.
MAR08612 | aquacob(III)alamin [extracellular] → aquacob(III)alamin [cytosol] | several | - | - | -
MAR08636 | cytosine [cytosol] ⇌ cytosine [extracellular] | several | - | SLC29A2 | -
MAR08678 | cortisol [cytosol] ⇌ cortisol [extracellular] | several | - | - | -
MAR08679 | corticosterone [cytosol] ⇌ corticosterone [extracellular] | several | - | - | -
MAR08686 | 3-mercaptolactate-cysteine-disulfide [cytosol] → 3-mercaptolactate-cysteine-disulfide [extracellular] | several | - | - | - Closed in the default model.
MAR08696 | beta-carotene [cytosol] ⇌ beta-carotene [extracellular] | several | - | - | -
MAR08723 | dopamine-3-O-sulfate [cytosol] → dopamine-3-O-sulfate [extracellular] | several | - | - | -
MAR08732 | 3 Na+ [extracellular] + selenate [extracellular] → 3 Na+ [cytosol] + selenate [cytosol] | several | - | SLC13A1 | - Closed in the default model.
MAR08760 | D-tagatose [extracellular] → D-tagatose [cytosol] | several | - | - | - Closed in the default model.
MAR08797 | phenylacetylglutamine [cytosol] ⇌ phenylacetylglutamine [extracellular] | several | - | - | -
MAR08846 | dehydroascorbic acid [cytosol] → dehydroascorbic acid [extracellular] | several | - | SLC2A3 or SLC2A1 or SLC2A4 | - Closed in the default model.
MAR08849 | 3,5,3-triiodothyronine-4-sulfate [cytosol] → 3,5,3-triiodothyronine-4-sulfate [extracellular] | several | - | - | - Closed in the default model.
MAR08850 | ATP [cytosol] + H2O [cytosol] + testosterone glucuronide [cytosol] → ADP [cytosol] + H+ [cytosol] + Pi [cytosol] + testosterone glucuronide [extracellular] | several | - | ABCC1 | - Closed in the default model.
MAR08852 | testosterone [cytosol] ⇌ testosterone [extracellular] | several | - | - | -
MAR08853 | 3 Na+ [extracellular] + thiosulfate [extracellular] → 3 Na+ [cytosol] + thiosulfate [cytosol] | several | - | SLC13A1 | - Closed in the default model.
MAR08854 | thromboxane A2 [cytosol] ⇌ thromboxane A2 [extracellular] | several | - | - | -
MAR08861 | H2O [cytosol] + urea [cytosol] → H2O [extracellular] + urea [extracellular] | several | - | SLC14A2 or SLC14A1 | - Closed in the default model.
MAR08863 | 12-hydroxydodecanoic acid [cytosol] → 12-hydroxydodecanoic acid [extracellular] | several | - | - | - Closed in the default model.
MAR08864 | 14-hydroxytetradecanoic acid [cytosol] → 14-hydroxytetradecanoic acid [extracellular] | several | - | - | - Closed in the default model.
MAR08865 | 16-hydroxyhexadecanoic acid [cytosol] → 16-hydroxyhexadecanoic acid [extracellular] | several | - | - | - Closed in the default model.
MAR08866 | 19-hydroxytestosterone [cytosol] ⇌ 19-hydroxytestosterone [extracellular] | several | - | - | -
MAR08869 | aflatoxin B1-exo-8,9-epoxide [cytosol] ⇌ aflatoxin B1-exo-8,9-epoxide [extracellular] | several | - | - | -
MAR08870 | estradiol-17beta [cytosol] ⇌ estradiol-17beta [extracellular] | several | - | - | -
MAR08873 | IV3NeuAc,III3Fuc-nLc4Cer [cytosol] ⇌ IV3NeuAc,III3Fuc-nLc4Cer [extracellular] | several | - | - | -
MAR08878 | globoside [cytosol] ⇌ globoside [extracellular] | several | - | - | -
MAR08881 | GD1beta [cytosol] → GD1beta [extracellular] | several | - | - | - Closed in the default model.
MAR08883 | GD1c [cytosol] ⇌ GD1c [extracellular] | several | - | - | -
MAR08889 | betaine [extracellular] + 2 Na+ [extracellular] → betaine [cytosol] + 2 Na+ [cytosol] | several | - | SLC6A12 | - Closed in the default model.
MAR08892 | ATP [cytosol] + H2O [cytosol] + K+ [extracellular] → ADP [cytosol] + H+ [cytosol] + K+ [cytosol] + Pi [cytosol] | several | 3.6.3.10 | (ATP4A and ATP4B) or (ATP12A and ATP4B) | - Closed in the default model.
MAR08893 | glycerate [cytosol] → glycerate [extracellular] | several | - | - | -
MAR08896 | GP1calpha [cytosol] ⇌ GP1calpha [extracellular] | several | - | - | -
MAR08898 | GP1c [cytosol] → GP1c [extracellular] | several | - | - | - Closed in the default model.
MAR08899 | GQ1balpha [cytosol] ⇌ GQ1balpha [extracellular] | several | - | - | -